Path2Models BMID000000140336: Cysteine and methionine metabolism
Organism: Methanohalobium evestigatum (strain DSM 3721 / OCM 161 / Z-7303)
26 reactions and 36 genes.
The model assigns no subsystems; reactions are grouped by the KEGG pathway of their KEGG reaction, so a group may be only a fragment of its pathway. Arrows are two-way because the pipeline did not curate directions.

1. ATP:L-aspartate 4-phosphotransferase, EC 2.7.2.4
   ATP + L-aspartate(1-) ⇌ 4-phosphonato-L-aspartic acid(2-) + ADP  (intracellular)
   Genes: METEV_RS10155 [Metev_2027] or MetaCyc_GHG3_260_MONOMER or MetaCyc_GHG3_331_MONOMER or MetaCyc_GHG3_2081_MONOMER

2. L-Aspartate-4-semialdehyde:NADP+ oxidoreductase (phosphorylating), EC 1.2.1.11
   H(+) + 4-phosphonato-L-aspartic acid(2-) + NADPH ⇌ L-aspartate 4-semialdehyde + NADP(+) + phosphate  (intracellular)
   Genes: asd [Metev_2211] or MetaCyc_GHG3_2267_MONOMER

3. L-Homoserine:NAD+ oxidoreductase, EC 1.1.1.3
   H(+) + NADH(2-) + L-aspartate 4-semialdehyde ⇌ L-homoserine zwitterion + NAD(+)  (intracellular)
   Genes: METEV_RS04420 [Metev_0891]

4. L-homoserine:NADP+ oxidoreductase, EC 1.1.1.3
   H(+) + L-aspartate 4-semialdehyde + NADPH ⇌ L-homoserine zwitterion + NADP(+)  (intracellular)
   Genes: METEV_RS04420 [Metev_0891] or MetaCyc_GHG3_914_MONOMER

5. Acetyl-CoA:L-homoserine O-acetyltransferase, EC 2.3.1.31
   CoA + O-acetyl-L-homoserine zwitterion ⇌ acetyl-CoA(4-) + L-homoserine zwitterion  (intracellular)
   Genes: metX [Metev_1354] or MetaCyc_GHG3_1383_MONOMER

6. acetyl-CoA:L-serine O-acetyltransferase, EC 2.3.1.30
   CoA + O-acetyl-L-serine zwitterion ⇌ acetyl-CoA(4-) + L-serine  (intracellular)
   Genes: epsC [Metev_1878] or MetaCyc_GHG3_1928_MONOMER

7. L-serine hydro-lyase (adding homocysteine; L-cystathionine-forming), EC 4.2.1.22
   H2O + L-cystathionine dizwitterion ⇌ homocysteine zwitterion + L-serine  (intracellular)
   Genes: MetaCyc_GHG3_1929_MONOMER

8. 5-Methyltetrahydropteroyltri-L-glutamate:L-homocysteine S-methyltransferase, EC 2.1.1.14
   homocysteine zwitterion + 5-methyltetrahydropteroyltri-L-glutamate(4-) ⇌ tetrahydropteroyltri-L-glutamate(4-) + L-methionine zwitterion  (intracellular)
   Genes: METEV_RS00070 [Metev_0014] or MetaCyc_GHG3_14_MONOMER

9. ATP:L-methionine S-adenosyltransferase, EC 2.5.1.6
   H2O + ATP + L-methionine zwitterion ⇌ diphosphate(3-) + S-adenosyl-L-methionine + phosphate  (intracellular)
   Genes: metK [Metev_0934] or METEV_RS05050 [Metev_1021] or MetaCyc_GHG3_957_MONOMER or MetaCyc_GHG3_1045_MONOMER

10. S-Adenosyl-L-methionine:L-homocysteine S-methyltransferase, EC 2.1.1.-, 2.1.1.10
   H(+) + S-adenosyl-L-homocysteine + L-methionine zwitterion ⇌ homocysteine zwitterion + S-adenosyl-L-methionine  (intracellular)
   Genes: METEV_RS00070 [Metev_0014] or MetaCyc_GHG3_14_MONOMER

11. S-Adenosyl-L-homocysteine hydrolase, EC 3.3.1.1
   S-adenosyl-L-homocysteine + H2O ⇌ homocysteine zwitterion + adenosine  (intracellular)
   Genes: METEV_RS03885 [Metev_0785] or METEV_RS03965 [Metev_0802] or ahcY [Metev_0933] or MetaCyc_GHG3_804_MONOMER or MetaCyc_GHG3_822_MONOMER or MetaCyc_GHG3_956_MONOMER

12. O-acetyl-L-homoserine:hydrogen sulfide S-(3-amino-3-carboxypropyl)transferase, EC 2.5.1.49, 4.2.99.10, 4.2.99.8
   O-acetyl-L-homoserine zwitterion + hydrogen sulfide ⇌ homocysteine zwitterion + acetate  (intracellular)
   Genes: METEV_RS06750 [Metev_1355]

13. O3-acetyl-L-serine:hydrogen-sulfide 2-amino-2-carboxyethyltransferase, EC 2.5.1.47, 2.5.1.49, 2.5.1.65, 4.2.99.8
   acetate + L-cysteine zwitterion ⇌ O-acetyl-L-serine zwitterion + hydrogen sulfide  (intracellular)
   Genes: cysK [Metev_1879] or MetaCyc_GHG3_1929_MONOMER or MetaCyc_GHG3_1384_MONOMER

14. O3-Acetyl-L-serine acetate-lyase (adding hydrogen sulfide), EC 2.5.1.47, 2.5.1.48
   H(+) + S-sulfo-L-cysteine + acetate ⇌ trioxidosulfanidosulfate(1-) + O-acetyl-L-serine zwitterion  (intracellular)
   Genes: MetaCyc_GHG3_1929_MONOMER or MetaCyc_GHG3_1384_MONOMER

15. O-acetyl-L-homoserine acetate-lyase (L-homocysteine forming), EC 2.5.1.49
   H(+) + thioredoxin + trioxidosulfanidosulfate(1-) + O-acetyl-L-homoserine zwitterion ⇌ homocysteine zwitterion + thioredoxin disulfide + acetate + HSO(3)(-)  (intracellular)
   Genes: METEV_RS06750 [Metev_1355]

16. 5-Methyltetrahydrofolate:L-homocysteine S-methyltransferase, EC 2.1.1.13, 2.1.1.14
   L-methionine zwitterion + (6S)-5,6,7,8-tetrahydrofolate ⇌ homocysteine zwitterion + 5-methyltetrahydrofolate(2-)  (intracellular)
   Genes: METEV_RS00070 [Metev_0014]

17. Trimethylaminoacetate:L-homosysteine S-methyltransferase, EC 2.1.1.5
   homocysteine zwitterion + betaine ⇌ N,N-dimethylglycine zwitterion + L-methionine zwitterion  (intracellular)
   Genes: METEV_RS00070 [Metev_0014]

18. S-(5-deoxy-D-ribos-5-yl)-L-homocysteine homocysteine-lyase [(4S)-4,5-dihydroxypentan-2,3-dione-forming], EC 4.4.1.21
   homocysteine zwitterion + (S)-4,5-dihydroxypentane-2,3-dione ⇌ S-(5-deoxy-D-ribos-5-yl)-L-homocysteine zwitterion  (intracellular)

19. S-Adenosyl-L-homocysteine homocysteinylribohydrolase, EC 3.2.2.9
   adenine + S-(5-deoxy-D-ribos-5-yl)-L-homocysteine zwitterion ⇌ S-adenosyl-L-homocysteine + H2O  (intracellular)

20. 5-Methylthio-5-deoxy-D-ribose-1-phosphate ketol-isomerase, EC 5.3.1.23
   S-methyl-5-thio-alpha-D-ribose 1-phosphate(2-) ⇌ S-methyl-5-thio-D-ribulose 1-phosphate(2-)  (intracellular)
   Genes: METEV_RS00490 [Metev_0093] or MetaCyc_GHG3_98_MONOMER or MetaCyc_GHG3_2295_MONOMER

21. S-methyl-5'-thioadenosine:phosphate S-methyl-5-thio-alpha-D-ribosyl-transferase, EC 2.4.2.28
   adenine + S-methyl-5-thio-alpha-D-ribose 1-phosphate(2-) ⇌ 5'-S-methyl-5'-thioadenosine + phosphate  (intracellular)
   Genes: mtnP [Metev_1688] or METEV_RS09560 [Metev_1905] or MetaCyc_GHG3_1725_MONOMER

22. L-cysteate:2-oxoglutarate aminotransferase, EC 2.6.1.1
   2-oxoglutarate + L-cysteate(1-) ⇌ 3-sulfonatopyruvate(2-) + L-glutamate  (intracellular)
   Genes: METEV_RS05250 [Metev_1062] or METEV_RS08890 [Metev_1775]

23. 3-sulfino-L-alanine:2-oxoglutarate aminotransferase, EC 2.6.1.-, 2.6.1.1
   2-oxoglutarate + 3-sulfino-L-alanine ⇌ 3-sulfinyl-pyruvate + L-glutamate  (intracellular)
   Genes: METEV_RS05250 [Metev_1062] or METEV_RS08890 [Metev_1775]

24. L-Cysteine:2-oxoglutarate aminotransferase, EC 2.6.1.1, 2.6.1.3
   2-oxoglutarate + L-cysteine zwitterion ⇌ 3-mercaptopyruvate + L-glutamate  (intracellular)
   Genes: METEV_RS05250 [Metev_1062] or METEV_RS08890 [Metev_1775]

25. L-cysteine:2-oxoglutarate aminotransferase, EC 2.6.1.1
   2-oxoglutarate + L-cysteine zwitterion ⇌ 3-mercaptopyruvate + glutamate(1-)  (intracellular)
   Genes: METEV_RS05250 [Metev_1062] or METEV_RS08890 [Metev_1775]

26. L-cystathionine cysteine-lyase (deaminating; 2-oxobutanoate-forming), EC 4.4.1.1
   H2O + L-cystathionine dizwitterion ⇌ NH4(+) + 2-oxobutanoate + L-cysteine zwitterion  (intracellular)
   Genes: MetaCyc_GHG3_1929_MONOMER

Genes: METEV_RS10155, MetaCyc_GHG3_260_MONOMER, MetaCyc_GHG3_331_MONOMER, MetaCyc_GHG3_2081_MONOMER, asd, MetaCyc_GHG3_2267_MONOMER, METEV_RS04420, MetaCyc_GHG3_914_MONOMER, METEV_RS00490, MetaCyc_GHG3_98_MONOMER, MetaCyc_GHG3_2295_MONOMER, mtnP, METEV_RS09560, MetaCyc_GHG3_1725_MONOMER, METEV_RS00070, MetaCyc_GHG3_14_MONOMER, metK, METEV_RS05050, MetaCyc_GHG3_957_MONOMER, MetaCyc_GHG3_1045_MONOMER, METEV_RS03885, METEV_RS03965, ahcY, MetaCyc_GHG3_804_MONOMER, MetaCyc_GHG3_822_MONOMER, MetaCyc_GHG3_956_MONOMER, cysK, MetaCyc_GHG3_1929_MONOMER, MetaCyc_GHG3_1384_MONOMER, epsC, MetaCyc_GHG3_1928_MONOMER, METEV_RS05250, METEV_RS08890, metX, MetaCyc_GHG3_1383_MONOMER, METEV_RS06750